One subsystem of Model Exported from COBRA Toolbox (emilpaulitz/PCM), a genome-scale metabolic model of an organism or community that the file does not name: 4 reactions and 2 genes.

- O2, oxygen + 2 H+, proton + 2 Reduced ferredoxin + beta-Carotene -> H2O, water + 2 Oxidized ferredoxin + beta-Cryptoxanthin in the chloroplast. beta-carotene,reduced ferredoxin [iron-sulfur] cluster:oxygen 3-oxidoreductase (EC 1.14.15.24), encoded by ATCol_0_4G37060.
- O2, oxygen + 2 H+, proton + 2 Reduced ferredoxin + beta-Cryptoxanthin -> H2O, water + 2 Oxidized ferredoxin + Zeaxanthin in the chloroplast. beta-cryptoxanthin,reduced ferredoxin [iron-sulfur] cluster:oxygen 3-oxidoreductase (EC 1.14.15.24), encoded by ATCol_0_4G37060.
- O2, oxygen + 2 H+, proton + 2 Reduced ferredoxin + beta-Cryptoxanthin -> H2O, water + 2 Oxidized ferredoxin + Zeaxanthin in the chloroplast. beta-cryptoxanthin,reduced ferredoxin [iron-sulfur] cluster:oxygen 3-oxidoreductase (EC 1.14.15.24), encoded by ATCol_0_5G50220.
- O2, oxygen + 2 H+, proton + 2 Reduced ferredoxin + beta-Carotene -> H2O, water + 2 Oxidized ferredoxin + beta-Cryptoxanthin in the chloroplast. beta-carotene,reduced ferredoxin [iron-sulfur] cluster:oxygen 3-oxidoreductase (EC 1.14.15.24), encoded by ATCol_0_5G50220.

Subsystem: MetaCyc:zeaxanthin biosynthesis